bin39.fa_assembly.RAST.mdl (vicru93/Community-scale-metabolic-modelling-in-AD): Glycerolipid metabolism
Organism: an organism or community that the file does not name
4 reactions and 14 genes.
The model file names no subsystems; reactions are grouped by the subsystem or pathway that their identifiers have in BiGG, VMH, KEGG or MetaCyc, so a group may be only a fragment of its pathway.

reaction | equation | compartment | EC | gene rule | PMID
rxn00744_c0: ATP:glycerone phosphotransferase | ATP + Glycerone → ADP + H+ + Glycerone-phosphate | cytosol | 2.7.1.29 | (bin39.fa_assembly.RAST.CDS.961_mRNA and bin39.fa_assembly.RAST.CDS.961) or bin39.fa_assembly.RAST.CDS.2056 | -
rxn00762_c0: glycerol:NAD+ 2-oxidoreductase | NADH + H+ + Glycerone → NAD + Glycerol | cytosol | 1.1.1.6 | - | -
rxn00615_c0: ATP:glycerol 3-phosphotransferase | ATP + Glycerol → ADP + H+ + Glycerol-3-phosphate | cytosol | 2.7.1.30 | bin39.fa_assembly.RAST.CDS.414_mRNA and bin39.fa_assembly.RAST.CDS.60 and bin39.fa_assembly.RAST.CDS.60_mRNA and bin39.fa_assembly.RAST.CDS.414 | -
rxn00763_c0: Glycerol:NAD+ oxidoreductase | NAD + Glycerol ⇌ NADH + H+ + D-Glyceraldehyde | cytosol | 1.1.1.-, 1.1.1.1, 1.1.1.21, 1.1.1.72 | bin39.fa_assembly.RAST.CDS.1901_mRNA and bin39.fa_assembly.RAST.CDS.2882_mRNA and bin39.fa_assembly.RAST.CDS.1690_mRNA and bin39.fa_assembly.RAST.CDS.2882 and bin39.fa_assembly.RAST.CDS.1388 and bin39.fa_assembly.RAST.CDS.1901 and bin39.fa_assembly.RAST.CDS.1690 | -

Genes: bin39.fa_assembly.RAST.CDS.414_mRNA, bin39.fa_assembly.RAST.CDS.60, bin39.fa_assembly.RAST.CDS.60_mRNA, bin39.fa_assembly.RAST.CDS.414, bin39.fa_assembly.RAST.CDS.1901_mRNA, bin39.fa_assembly.RAST.CDS.2882_mRNA, bin39.fa_assembly.RAST.CDS.1690_mRNA, bin39.fa_assembly.RAST.CDS.2882, bin39.fa_assembly.RAST.CDS.1388, bin39.fa_assembly.RAST.CDS.1901, bin39.fa_assembly.RAST.CDS.1690, bin39.fa_assembly.RAST.CDS.961_mRNA, bin39.fa_assembly.RAST.CDS.961, bin39.fa_assembly.RAST.CDS.2056